indole-3-acetate biosynthesis IV (bacteria) in an organism or community that the file does not name
Subsystem of CG (cumbof/muODE), a genome-scale metabolic model of an organism or community that the file does not name. It holds 7 reactions and 1 gene.

1. Acetamide amidohydrolase, EC 3.5.1.4
   H2O + Acetamide -> NH3 + Acetate  (cytosol)
   Genes: CP102272_1_1538

2. 2-phenylacetamide amidohydrolase, EC 3.5.1.4
   H2O + H+ + 2-Phenylacetamide -> NH3 + PACT  (cytosol)
   Genes: CP102272_1_1538

3. Indole-3-acetamide amidohydrolase, EC 3.5.1.4
   H2O + Indole-3-acetamide -> NH3 + Indoleacetate  (cytosol)
   Genes: CP102272_1_1538

4. 4-Guanidinobutanamide amidohydrolase, EC 3.5.1.4
   H2O + 4-Guanidinobutanamide -> NH3 + 4-Guanidinobutanoate  (cytosol)
   Genes: CP102272_1_1538

5. AMID5, EC 3.5.1.4
   H2O + Acrylamide -> NH3 + Acrylate  (cytosol)
   Genes: CP102272_1_1538

6. Acylamide aminohydrolase, EC 3.5.1.4
   H2O + Benzamide -> NH3 + Benzoate  (cytosol)
   Genes: CP102272_1_1538

7. Monocarboxylic acid amide amidohydrolase, EC 3.5.1.4
   H2O + Monocarboxylic acid amide -> NH3 + Carboxylic acid  (cytosol)
   Genes: CP102272_1_1538